SRR9222082.asm1 (Gibbons-Lab/2021_microbiome_course_data): Polyprenyl Metabolism
Organism: an organism or community that the file does not name
6 reactions and 2 genes.
The model file names no subsystems; reactions are grouped by the subsystem or pathway that their identifiers have in BiGG, VMH, KEGG or MetaCyc, so a group may be only a fragment of its pathway.

reaction | equation | compartment | EC | gene rule | PMID
HMEDS | 2-C-methyl-D-erythritol 2,4-cyclodiphosphate + 2 Reduced ferredoxin => 2 Oxidized ferredoxin + H2O + Hmbpp c | cytosol | - | k141_45_399 | -
HMEDR | 2 H+ + Hmbpp c + NADH => H2O + Isopentenyl diphosphate + NAD+ | cytosol | - | - | -
DPPS: Decaprenyl synthase | Farnesyl diphosphate + 7 Isopentenyl diphosphate => All trans Decaprenyl diphosphate + 7 Diphosphate | cytosol | 2.5.1.91 | k141_45_395 | -
UDPDPS: Undecaprenyl-diphosphate synthase | All trans Decaprenyl diphosphate + Isopentenyl diphosphate + H+ => Diphosphate + Undecaprenyl diphosphate | cytosol | - | k141_45_395 | -
IPDPUDCT | Geranylgeranyl diphosphate + 7 Isopentenyl diphosphate + H+ => 7 Diphosphate + Undecaprenyl diphosphate | cytosol | - | k141_45_395 | -
MECDPDH: 2C-methyl-D-erythritol 2,4 cyclodiphosphate dehydratase | 2-C-methyl-D-erythritol 2,4-cyclodiphosphate + H+ => 1-hydroxy-2-methyl-2-(E)-butenyl 4-diphosphate + H2O | cytosol | - | k141_45_399 | -

Genes: k141_45_395, k141_45_399